Mergem of  translated to metanetx (mergem v1.1.0) (natJimenez/eukaryo_methods): dermatan sulfate biosynthesis
Organism: an organism or community that the file does not name
3 reactions and 5 genes.

reaction | equation | compartment | EC | gene rule | PMID
MNXR115777: chondroitin-glucuronate 5-epimerase | a [chondroitin] containing β-D-glucuronate → a [dermatan] containing α-L-iduronate | cytosol | - | gp_EGV__NINE____NINE____SEVEN____EIGHT____THREE______FOUR____SIX______ONE__ or gp_EGV__NINE____THREE____EIGHT____FOUR____NINE______FOUR____SIX______ONE__ | -
MNXR115775~: dermatan 4-sulfotransferase | [dermatan] containing N-acetyl-D-galactosamine + 3'-phosphoadenylyl-sulfate → adenosine 3',5'-bisphosphate + [dermatan sulfate] containing 4-O-sulfo-N-acetyl-D-galactosamine + H+ | cytosol | - | gp_EGW__ZERO____NINE____THREE____ONE____NINE______FOUR____SIX______ONE__ | -
MNXR122090: [dermatan]-N-acetylgalactosamine 4-sulfate 6-O-sulfotransferase | [dermatan sulfate] containing 4-O-sulfo-N-acetyl-D-galactosamine + 3'-phosphoadenylyl-sulfate → [dermatan sulfate] containing 4,6-di-O-sulfo-N-acetyl-D-galactosamine + adenosine 3',5'-bisphosphate + H+ | cytosol | - | gp_EGW__ONE____ONE____FOUR____THREE____TWO______FOUR____SIX______ONE__ or gp_EGW__ZERO____NINE____SIX____EIGHT____NINE______FOUR____SIX______ONE__ | -

Genes: gp_EGV__NINE____NINE____SEVEN____EIGHT____THREE______FOUR____SIX______ONE__, gp_EGV__NINE____THREE____EIGHT____FOUR____NINE______FOUR____SIX______ONE__, gp_EGW__ZERO____NINE____THREE____ONE____NINE______FOUR____SIX______ONE__, gp_EGW__ONE____ONE____FOUR____THREE____TWO______FOUR____SIX______ONE__, gp_EGW__ZERO____NINE____SIX____EIGHT____NINE______FOUR____SIX______ONE__